# Novobiocin biosynthesis - Paenibacillus sp. M2
KEGG pathway pamz00401
Organism: Paenibacillus sp. M2 (Prokaryotes > Bacteria > Bacilli > Paenibacillus)
Derived from the reference map by orthology, which does not show that the pathway is active here.
Only part of this genome's gene assignments is listed here.
Class: Metabolism > Biosynthesis of other secondary metabolites

[Reactions]
  L-Tyrosine <=> 3-(4-Hydroxyphenyl)pyruvate. L-Tyrosine + 2-Oxoglutarate <=> 3-(4-Hydroxyphenyl)pyruvate + L-Glutamate (R00734, EC 2.6.1.9). Catalysed by histidinol-phosphate aminotransferase: hisC (ACETMN_20615).
